A KEGG organism pathway
Organism: Antiquaquibacter oligotrophicus (Prokaryotes > Bacteria > Actinomycetota > Antiquaquibacter)
The steps and any description are KEGG's general ones. This genome's genes are matched to them by orthology.

[Reaction sequence 1]
1. D-Fructose 6-phosphate => D-Glucosamine 6-phosphate. L-Glutamine + D-Fructose 6-phosphate <=> L-Glutamate + D-Glucosamine 6-phosphate (R00768, EC 2.6.1.16). Catalysed by glutamine---fructose-6-phosphate transaminase (isomerizing): glmS (LH407_05390), LH407_08440.
2. D-Glucosamine 6-phosphate => alpha-D-Glucosamine 1-phosphate. alpha-D-Glucosamine 1-phosphate <=> D-Glucosamine 6-phosphate (R02060, EC 5.4.2.10). Catalysed by phosphoglucosamine mutase: glmM (LH407_05410).
3. alpha-D-Glucosamine 1-phosphate => N-Acetyl-alpha-D-glucosamine 1-phosphate. Acetyl-CoA + alpha-D-Glucosamine 1-phosphate <=> CoA + N-Acetyl-alpha-D-glucosamine 1-phosphate (R05332, EC 2.3.1.157). Catalysed by bifunctional UDP-N-acetylglucosamine pyrophosphorylase / glucosamine-1-phosphate N-acetyltransferase: glmU (LH407_03715).
4. N-Acetyl-alpha-D-glucosamine 1-phosphate => UDP-N-acetyl-alpha-D-glucosamine. UTP + N-Acetyl-alpha-D-glucosamine 1-phosphate <=> Diphosphate + UDP-N-acetyl-alpha-D-glucosamine (R00416, EC 2.7.7.23). Catalysed by bifunctional UDP-N-acetylglucosamine pyrophosphorylase / glucosamine-1-phosphate N-acetyltransferase: glmU.
5. UDP-N-acetyl-alpha-D-glucosamine => UDP-N-acetyl-3-(1-carboxyvinyl)-D-glucosamine. Phosphoenolpyruvate + UDP-N-acetyl-alpha-D-glucosamine <=> UDP-N-acetyl-3-(1-carboxyvinyl)-D-glucosamine + Orthophosphate (R00660, EC 2.5.1.7). Catalysed by UDP-N-acetylglucosamine 1-carboxyvinyltransferase: murA (LH407_11765).
6. UDP-N-acetyl-3-(1-carboxyvinyl)-D-glucosamine => UDP-N-acetylmuramate. UDP-N-acetylmuramate + NAD+ <=> UDP-N-acetyl-3-(1-carboxyvinyl)-D-glucosamine + NADH + H+ (R03191, EC 1.3.1.98). Catalysed by UDP-N-acetylmuramate dehydrogenase: LH407_09280. Alternatively: UDP-N-acetylmuramate + NADP+ <=> UDP-N-acetyl-3-(1-carboxyvinyl)-D-glucosamine + NADPH + H+ (R03192, EC 1.3.1.98). Catalysed by UDP-N-acetylmuramate dehydrogenase: LH407_09280.

[Reaction sequence 2]
1. alpha-D-Glucose => alpha-D-Glucose 6-phosphate. ATP + alpha-D-Glucose <=> ADP + alpha-D-Glucose 6-phosphate (R01786, EC 2.7.1.2). Catalysed by glucokinase: LH407_01060, LH407_02045. Alternatively: Polyphosphate + alpha-D-Glucose <=> Polyphosphate + alpha-D-Glucose 6-phosphate (R02189, EC 2.7.1.63). Catalysed by polyphosphate glucokinase: LH407_13840.
2. alpha-D-Glucose 6-phosphate => D-Glucose 1-phosphate. D-Glucose 1-phosphate <=> alpha-D-Glucose 6-phosphate (R00959, EC 5.4.2.2). Catalysed by phosphoglucomutase: pgm (LH407_08225).
3. D-Glucose 1-phosphate => UDP-glucose. UTP + D-Glucose 1-phosphate <=> Diphosphate + UDP-glucose (R00289, EC 2.7.7.9). Catalysed by UTP--glucose-1-phosphate uridylyltransferase: galU (LH407_04145).

[Reaction sequence 3]
1. D-Fructose 6-phosphate <=> D-Mannose 6-phosphate. D-Mannose 6-phosphate <=> D-Fructose 6-phosphate (R00772, EC 5.3.1.8). Catalysed by mannose-6-phosphate isomerase: manA (LH407_10730).
2. D-Mannose 6-phosphate <=> D-Mannose 1-phosphate (R01818, EC 5.4.2.8). Catalysed by phosphomannomutase: LH407_10435.
3. D-Mannose 1-phosphate => GDP-mannose. GTP + D-Mannose 1-phosphate <=> Diphosphate + GDP-mannose (R00885, EC 2.7.7.13). Catalysed by mannose-1-phosphate guanylyltransferase: LH407_10365.

[Reaction sequence 4]
1. alpha-D-Galactose => alpha-D-Galactose 1-phosphate. ATP + alpha-D-Galactose <=> ADP + alpha-D-Galactose 1-phosphate (R01092, EC 2.7.1.6). Catalysed by galactokinase: galK (LH407_05035).
2. alpha-D-Galactose 1-phosphate => UDP-alpha-D-galactose. UDP-glucose + alpha-D-Galactose 1-phosphate <=> D-Glucose 1-phosphate + UDP-alpha-D-galactose (R00955, EC 2.7.7.12). Catalysed by UDPglucose--hexose-1-phosphate uridylyltransferase: galT (LH407_05030).

[Reaction sequence 5]
1. GDP-mannose => GDP-4-dehydro-6-deoxy-D-mannose. GDP-mannose <=> GDP-4-dehydro-6-deoxy-D-mannose + H2O (R00888, EC 4.2.1.47). Catalysed by GDPmannose 4,6-dehydratase: LH407_10695, LH407_10700.
2. GDP-4-dehydro-6-deoxy-D-mannose => GDP-L-fucose. GDP-L-fucose + NADP+ <=> GDP-4-dehydro-6-deoxy-D-mannose + NADPH + H+ (R05692, EC 1.1.1.271). Catalysed by GDP-L-fucose synthase: LH407_09865.

[Reaction sequence 6 (genes listed for only part of it)]
1. D-Glucose 1-phosphate => dTDP-glucose. dTTP + D-Glucose 1-phosphate <=> Diphosphate + dTDP-glucose (R02328, EC 2.7.7.24). Catalysed by glucose-1-phosphate thymidylyltransferase: rfbA (LH407_10570).
2. dTDP-glucose => dTDP-4-oxo-6-deoxy-D-glucose. dTDP-glucose <=> dTDP-4-oxo-6-deoxy-D-glucose + H2O (R06513, EC 4.2.1.46). Catalysed by dTDP-glucose 4,6-dehydratase: rfbB (LH407_10550).
3. dTDP-4-oxo-6-deoxy-D-glucose <=> dTDP-4-dehydro-beta-L-rhamnose (R06514, EC 5.1.3.13). Catalysed by dTDP-4-dehydrorhamnose 3,5-epimerase: LH407_10565.
4. dTDP-4-dehydro-beta-L-rhamnose => dTDP-L-rhamnose. Reaction R02777. No gene is listed for this step.

[Further reactions]
* UDP-glucose => UDP-glucuronate. UDP-glucose + H2O + 2 NAD+ <=> UDP-glucuronate + 2 NADH + 2 H+ (R00286, EC 1.1.1.22). Catalysed by UDPglucose 6-dehydrogenase: LH407_10510.
* UDP-N-acetyl-alpha-D-glucosamine <=> UDP-N-acetyl-D-mannosamine (R00420, EC 5.1.3.14). Catalysed by UDP-N-acetylglucosamine 2-epimerase (non-hydrolysing): wecB (LH407_07720).
* UDP-glucose <=> UDP-alpha-D-galactose (R00291, EC 5.1.3.2). Catalysed by UDP-glucose 4-epimerase: galE (LH407_10575), galE (LH407_10815).
* D-Glucose 1-phosphate => ADP-glucose. ATP + D-Glucose 1-phosphate <=> Diphosphate + ADP-glucose (R00948, EC 2.7.7.27). Catalysed by glucose-1-phosphate adenylyltransferase: LH407_00545.
* dTDP-6-deoxy-beta-L-talose <=> dTDP-L-rhamnose (R10279, EC 5.1.3.25). Catalysed by dTDP-L-rhamnose 4-epimerase: LH407_10665.
* alpha-D-Glucose 6-phosphate <=> D-Fructose 6-phosphate (R13199, EC 5.3.1.9). Catalysed by glucose-6-phosphate isomerase: LH407_00465.

This pathway is Biosynthesis of nucleotide sugars - Antiquaquibacter oligotrophicus.
KEGG pathway aog01250
Class: Pathway map

[Modules complete in this genome]
* UDP-Glc biosynthesis, Glc => UDP-Glc (M00549)
* UDP-Gal biosynthesis, Gal => UDP-Gal (M00554)
* UDP-GlcNAc biosynthesis, prokaryotes, Fru-6P => UDP-GlcNAc (M00909)
* UDP-MurNAc biosynthesis, Fru-6P => UDP-MurNAc (M00995)
* GDP-L-Fuc biosynthesis, GDP-Man => GDP-L-Fuc (M01016)
* GDP-Man biosynthesis, Fru-6P => GDP-Man (M01000)
